Path2Models BMID000000141417: Folate biosynthesis
Organism: Chlorobium chlorochromatii (strain CaD3)
22 reactions and 22 genes.
The model assigns no subsystems; reactions are grouped by the KEGG pathway of their KEGG reaction, so a group may be only a fragment of its pathway. Arrows are two-way because the pipeline did not curate directions.

reaction | equation | compartment | EC | gene rule | PMID
chorismate:L-glutamine aminotransferase | chorismate(2-) + L-glutamine zwitterion <=> 4-amino-4-deoxychorismate(1-) + L-glutamate | intracellular | 2.6.1.85 | Cag_0422 or MetaCyc_GHBW_507_MONOMER | -
4-amino-4-deoxychorismate pyruvate-lyase | H(+) + pyruvate + 4-aminobenzoate <=> 4-amino-4-deoxychorismate(1-) | intracellular | 4.1.3.38 | Cag_0422 or MetaCyc_GHBW_46_MONOMER | -
Tetrahydrofolyl-[Glu](n):L-glutamate gamma-ligase (ADP-forming) | Tetrahydrofolyl-[Glu](n) + ATP + L-glutamate <=> Tetrahydrofolyl-[Glu](n) + ADP + phosphate | intracellular | 6.3.2.17 | Cag_0458 | -
Tetrahydrofolate:L-glutamate gamma-ligase (ADP-forming) | ATP + (6S)-5,6,7,8-tetrahydrofolate + L-glutamate <=> a tetrahydrofolate-glutamate + ADP + phosphate | intracellular | 6.3.2.17 | Cag_0458 | -
7,8-dihydropteroate:L-glutamate ligase (ADP-forming) | H(+) + dihydrofolate(2-) + ADP + phosphate <=> ATP + L-glutamate + 7,8-dihydropteroate | intracellular | 6.3.2.12, 6.3.2.17 | Cag_0458 or MetaCyc_GHBW_467_MONOMER | -
2-amino-4-hydroxy-6-hydroxymethyl-7,8-dihydropteridine-diphosphate:4-aminobenzoate 2-amino-4-hydroxydihydropteridine-6-methenyltransferase | 2-Amino-4-hydroxy-6-hydroxymethyl-7,8-dihydropteridine diphosphate + 4-aminobenzoate <=> diphosphate(3-) + 7,8-dihydropteroate | intracellular | 2.5.1.15 | Cag_0420 or MetaCyc_GHBW_429_MONOMER | -
2-amino-4-hydroxy-6-hydroxymethyl-7,8-dihydropteridine:4-aminobenzoate 2-amino-4-hydroxydihydropteridine-6-methenyltransferase | H2O + 7,8-dihydropteroate <=> 4-aminobenzoate + 2-amino-6-(hydroxymethyl)-7,8-dihydropteridin-4-ol | intracellular | 2.5.1.15 | Cag_0420 | -
ATP:2-amino-4-hydroxy-6-hydroxymethyl-7,8-dihydropteridine 6'-pyrophosphotransferase | H(+) + 2-Amino-4-hydroxy-6-hydroxymethyl-7,8-dihydropteridine diphosphate + AMP <=> ATP + 2-amino-6-(hydroxymethyl)-7,8-dihydropteridin-4-ol | intracellular | 2.7.6.3 | Cag_0230 or MetaCyc_GHBW_238_MONOMER | -
2-amino-4-hydroxy-6-(D-erythro-1,2,3-trihydroxypropyl)-7,8-dihydropteridine glycolaldehyde-lyase | 7,8-dihydroneopterin <=> glycolaldehyde + 2-amino-6-(hydroxymethyl)-7,8-dihydropteridin-4-ol | intracellular | 4.1.2.25 | Cag_0233 or MetaCyc_GHBW_239_MONOMER | -
GTP 8,9-lyase (cyclic pyranopterin monophosphate-forming) | H2O + GTP <=> diphosphate(3-) + cyclic pyranopterin monophosphate hydrate | intracellular | 4.1.99.18 | Cag_1941 | -
R04638 | H2O + 7,8-dihydroneopterin 3'-triphosphate(4-) <=> H(+) + diphosphate(3-) + 7,8-dihydroneopterin 3'-phosphate(2-) | intracellular | 3.6.1.-, 3.6.1.n4 | - | -
R04621 | phosphate + 7,8-dihydroneopterin <=> 7,8-dihydroneopterin 3'-phosphate(2-) + H2O | intracellular | 3.6.1.- | - | -
GTP 8,9-hydrolase | H(+) + H2O + GTP <=> Formamidopyrimidine nucleoside triphosphate | intracellular | 3.5.4.16 | Cag_0372 | -
formamidopyrimidine nucleoside triphosphate amidohydrolase | H2O + Formamidopyrimidine nucleoside triphosphate <=> 2 H(+) + formate + triaminopyrimidine triphosphate | intracellular | 3.5.4.16 | Cag_0372 | -
2,5-Diaminopyrimidine nucleoside triphosphate mutase | H(+) + triaminopyrimidine triphosphate <=> 2,5-Diamino-6-(5'-triphosphoryl-3',4'-trihydroxy-2'-oxopentyl)- amino-4-oxopyrimidine | intracellular | 3.5.4.16 | Cag_0372 | -
2-Amino-4-hydroxy-6-(erythro-1,2,3-trihydroxypropyl) dihydropteridine triphosphate hydrolase | H(+) + H2O + 7,8-dihydroneopterin 3'-triphosphate(4-) <=> 2,5-Diamino-6-(5'-triphosphoryl-3',4'-trihydroxy-2'-oxopentyl)- amino-4-oxopyrimidine | intracellular | 3.5.4.16 | Cag_0372 | -
7-carboxy-7-carbaguanine:ammonia ligase (ADP-forming) | H(+) + H2O + 7-cyano-7-deazaguanine + ADP + phosphate <=> NH4(+) + ATP + 7-carboxy-7-deazaguanine | intracellular | 6.3.4.20 | Cag_1313 | -
7-aminomethyl-7-carbaguanine:NADP+ oxidoreductase | 3 H(+) + 7-cyano-7-deazaguanine + 2 NADPH <=> 7-ammoniomethyl-7-deazaguanine + 2 NADP(+) | intracellular | 1.7.1.13 | Cag_1759 or MetaCyc_GHBW_1774_MONOMER | -
5,6,7,8-tetrahydrofolate:NADP+ oxidoreductase | H(+) + dihydrofolate(2-) + NADPH <=> NADP(+) + (6S)-5,6,7,8-tetrahydrofolate | intracellular | 1.5.1.3 | - | -
2-Amino-4-hydroxy-6-(erythro-1,2,3-trihydroxypropyl) dihydropteridine triphosphate phosphohydrolase (alkaline optimum) | 3 H2O + 7,8-dihydroneopterin 3'-triphosphate(4-) <=> 2 H(+) + 3 phosphate + 7,8-dihydroneopterin | intracellular | 3.1.3.1 | Cag_0406 or Cag_0787 | -
2-amino-4-hydroxy-6-(erythro-1,2,3-trihydroxypropyl) dihydropteridine triphosphate lyase | H(+) + triphosphate(4-) + 6-pyruvoyl-5,6,7,8-tetrahydropterin <=> H(+) + 7,8-dihydroneopterin 3'-triphosphate(4-) | intracellular | 4.2.3.12 | Cag_0373 or Cag_0421 or MetaCyc_GHBW_381_MONOMER or MetaCyc_GHBW_430_MONOMER | -
7,8-dihydroneopterin 3'-triphosphate acetaldehyde-lyase (6-carboxy-5,6,7,8-tetrahydropterin and triphosphate-forming) | H(+) + H2O + 7,8-dihydroneopterin 3'-triphosphate(4-) <=> 2 H(+) + 6-carboxy-5,6,7,8-tetrahydropterin + triphosphate(4-) + acetaldehyde | intracellular | 4.1.2.50 | Cag_0373 or Cag_0421 | -

Genes: Cag_0422, MetaCyc_GHBW_507_MONOMER, MetaCyc_GHBW_46_MONOMER, Cag_0458, MetaCyc_GHBW_467_MONOMER, Cag_0420, MetaCyc_GHBW_429_MONOMER, Cag_0230, MetaCyc_GHBW_238_MONOMER, Cag_0233, MetaCyc_GHBW_239_MONOMER, Cag_0372, Cag_0406, Cag_0787, Cag_0373, Cag_0421, MetaCyc_GHBW_381_MONOMER, MetaCyc_GHBW_430_MONOMER, Cag_1941, Cag_1313, Cag_1759, MetaCyc_GHBW_1774_MONOMER